Cysteine and methionine metabolism in [Clostridium] sp. CAG:448 (metagenomic species pangenome msp_0540)
Subsystem of Gut microbiome atlas model msp_0540, a genome-scale metabolic model of [Clostridium] sp. CAG:448 (metagenomic species pangenome msp_0540). It holds 28 reactions.
The model file names no subsystems; reactions are grouped by the subsystem or pathway that their identifiers have in BiGG, VMH, KEGG or MetaCyc, so a group may be only a fragment of its pathway.

1. S-Adenosyl-L-homocysteine hydrolase (rxn00141), EC 3.3.1.1
   Adenosine + Homocysteine -> H2O + S-Adenosyl-homocysteine  (cytosol)

2. S-Adenosyl-L-homocysteine homocysteinylribohydrolase (rxn00143), EC 3.2.2.9
   H2O + S-Adenosyl-homocysteine <-> Adenine + S-Ribosylhomocysteine  (cytosol)

3. Methylthioadenosine methylthioribohydrolase (rxn01021), EC 3.2.2.16, 3.2.2.9
   H2O + 5-Methylthioadenosine <-> Adenine + 5-Methylthio-D-ribose  (cytosol)

4. 5'-Methylthioadenosine:orthophosphate (rxn01022), EC 2.4.2.28
   Phosphate + H+ + 5-Methylthioadenosine <-> Adenine + methylthioribose-1-phosphate  (cytosol)

5. 5-Methylthio-5-deoxy-D-ribose-1-phosphate ketol-isomerase (rxn03057), EC 5.3.1.23
   methylthioribose-1-phosphate <-> methylthioribulose-1-phosphate  (cytosol)

6. S-Methyl-5-thio-D-ribulose-1-phosphate hydro-lyase (rxn05104), EC 4.2.1.109
   methylthioribulose-1-phosphate -> H2O + 2,3-diketo5-methylthio-1-phosphopentane  (cytosol)

7. 2,3-diketo-5-methylthiopentyl-1-phosphate enolase (rxn05105), EC 3.1.3.77
   2,3-diketo5-methylthio-1-phosphopentane <-> H+ + 2-Hydroxy-3-keto-5-methylthiopentenyl-1-phosphate  (cytosol)

8. 2-hydroxy-3-keto-5-methylthiopentenyl-1-phosphate phophatase (rxn05106), EC 3.1.3.77
   H2O + 2-Hydroxy-3-keto-5-methylthiopentenyl-1-phosphate -> Phosphate + H+ + 1,2-dihydroxy-3-keto-5-methylthiopentene  (cytosol)

9. 1,2-dihydroxy-5-(methylthio)pent-1-en-3-one:oxygen oxidoreductase (rxn05092), EC 1.13.11.54
   O2 + 1,2-dihydroxy-3-keto-5-methylthiopentene -> Formate + H+ + 4-methylthio 2-oxobutyrate  (cytosol)

10. 2-keto-4-methylthiobutyrate transamination (rxn05108), EC 2.6.1.5, 2.6.1.57
   L-Glutamate + 4-methylthio 2-oxobutyrate <-> 2-Oxoglutarate + L-Methionine  (cytosol)

11. L-Cysteine:2-oxoglutarate aminotransferase (rxn00647), EC 2.6.1.3, 2.6.1.1
   2-Oxoglutarate + L-Cysteine <-> L-Glutamate + Mercaptopyruvate  (cytosol)

12. L-Cysteate:2-oxoglutarate aminotransferase (rxn01757), EC 2.6.1.1
   2-Oxoglutarate + L-Cysteate <-> L-Glutamate + 3-Sulfopyruvate  (cytosol)

13. 3-Sulfino-L-alanine:2-oxoglutarate aminotransferase (rxn01906), EC 2.6.1.1
   L-Glutamate + 3-Sulfinopyruvate -> 2-Oxoglutarate + 3-Sulfinoalanine  (cytosol)

14. (R)-2-Hydroxyacid:NAD+ oxidoreductase (rxn03963), EC 1.1.1.272
   NADH + H+ + 3-Sulfopyruvate -> NAD + (S)-3-Sulfolactate  (cytosol)

15. 3-Mercaptolactate:NAD+ oxidoreductase (rxn02228), EC 1.1.1.27
   NADH + H+ + Mercaptopyruvate -> NAD + 3-Mercaptolactate  (cytosol)

16. ATP:L-methione S-adenosyltransferase (rxn00126), EC 2.5.1.6
   H2O + ATP + L-Methionine <-> Phosphate + PPi + S-Adenosyl-L-methionine  (cytosol)

17. S-Adenosyl-L-methionine carboxy-lyase (rxn00127), EC 4.1.1.50
   S-Adenosyl-L-methionine + H+ -> CO2 + S-Adenosylmethioninamine  (cytosol)

18. S-Adenosylmethioninamine:putrescine 3-aminopropyltransferase (rxn01406), EC 2.5.1.16
   Putrescine + S-Adenosylmethioninamine -> H+ + 5-Methylthioadenosine + Spermidine  (cytosol)

19. S-Adenosylmethioninamine:putrescine 3-aminopropyltransferase (rxn02061), EC 2.5.1.16, 2.5.1.22
   Spermidine + S-Adenosylmethioninamine -> H+ + 5-Methylthioadenosine + Spermine  (cytosol)

20. S-Adenosyl-L-methionine:DNA (cytosine-5-)-methyltransferase (rxn06799), EC 2.1.1.37
   S-Adenosyl-L-methionine + DNA cytosine -> S-Adenosyl-homocysteine + H+ + DNA 5-methylcytosine  (cytosol)

21. serine O-acetyltransferase (rxn00423), EC 2.3.1.30
   Acetyl-CoA + L-Serine -> CoA + O-Acetyl-L-serine  (cytosol)

22. O3-Acetyl-L-serine acetate-lyase (adding hydrogen sulfide) (rxn00649), EC 2.5.1.47, 2.5.1.65, 4.2.99.8
   H2S + O-Acetyl-L-serine -> Acetate + H+ + L-Cysteine  (cytosol)

23. L-Cysteine L-homocysteine-lyase (deaminating) (rxn00566), EC 4.1.99.1, 4.4.1.1, 4.4.1.8
   H2O + L-Cysteine -> NH3 + Pyruvate + H2S  (cytosol)

24. L-Cystine Lysteine-lyase (deaminating) (rxn01735), EC 4.4.1.1, 4.4.1.8
   H2O + L-Cystine <-> NH3 + Pyruvate + Thiocysteine  (cytosol)

25. L-Cysteine:oxygen oxidoreductase (rxn00645), EC 1.13.11.20
   O2 + L-Cysteine -> H+ + 3-Sulfinoalanine  (cytosol)

26. L-Serine hydro-lyase (deaminating) (rxn00426), EC 4.3.1.17
   L-Serine <-> H2O + Dehydroalanine  (cytosol)

27. L-methionine:oxidized-thioredoxin S-oxidoreductase (rxn06077), EC 1.8.4.13, 1.8.4.14
   L-Methionine S-oxide + trdrd -> H2O + L-Methionine + trdox  (cytosol)

28. L-cysteate bisulfite-lyase (deaminating) (rxn07450), EC 4.4.1.25
   H2O + L-Cysteate -> NH3 + Pyruvate + Sulfite  (cytosol)